Organism: Escherichia coli IAI39
Category: Metabolite Pathway / Metabolic
Propagated by homology from SMP0000925

## Description
The biosynthesis of folic acid begins as a product of purine nucleotides de novo biosynthesis pathway. Purine nucleotides are involved in a reaction with water through a GTP cyclohydrolase 1 protein complex, resulting in a hydrogen ion, formic acid and 7,8-dihydroneopterin 3-triphosphate. The latter compound is dephosphorylated through a dihydroneopterin triphosphate pyrophosphohydrolase resulting in the release of a pyrophosphate, hydrogen ion and 7,8-dihydroneopterin 3-phosphate. The latter product reacts with water spontaneously resulting in the release of a phosphate and a 7,8 -dihydroneopterin. 7,8 -dihydroneopterin reacts with a dihydroneopterin aldolase, releasing a glycoaldehyde and 6-hydroxymethyl-7,9-dihydropterin. Continuing, 6-hydroxymethyl-7,9-dihydropterin is phosphorylated with a ATP-driven 6-hydroxymethyl-7,8-dihydropterin pyrophosphokinase resulting in a (2-amino-4-hydroxy-7,8-dihydropteridin-6-yl)methyl diphosphate. Chorismate is metabolized by reacting with L-glutamine through a 4-amino-4-deoxychorismate synthase resulting in L-glutamic acid and 4-amino-4-deoxychorismate. The latter product is then catalyzed via an aminodeoxychorismate lyase resulting in pyruvic acid, hydrogen ion and p-aminobenzoic acid. (2-amino-4-hydroxy-7,8-dihydropteridin-6-yl)methyl diphosphate and p-aminobenzoic acid react with the help of a dihydropteroate synthase resulting in pyrophosphate and 7,8-dihydropteroic acid. This compound then reacts with L-glutamic acid through an ATP driven bifunctional folylpolyglutamate synthease / dihydrofolate synthease resulting in a 7,8-dihydrofolate monoglutamate. 7,8-dihydrofolate monoglutamate is then reduced via a NADPH mediated dihydrofolate reductase resulting in a tetrahydrofate which will continue and become a metabolite of the folate pathway

Pathway: Folate Biosynthesis (SMP0436485)